A KEGG organism pathway
Organism: Methanobrevibacter sp. YE315 (Prokaryotes > Archaea > Methanobacteriota > Methanobrevibacter) (part 4 of 4)
Derived from the reference map by orthology, which does not show that the pathway is active here.

Further reactions:
  6-Deoxy-5-ketofructose 1-phosphate <=> 2-Amino-3,7-dideoxy-D-threo-hept-6-ulosonic acid. L-Aspartate 4-semialdehyde + 6-Deoxy-5-ketofructose 1-phosphate <=> 2-Amino-3,7-dideoxy-D-threo-hept-6-ulosonic acid + Hydroxypyruvaldehyde phosphate (R08568, EC 2.2.1.10). Catalysed by fructose-bisphosphate aldolase / 2-amino-3,7-dideoxy-D-threo-hept-6-ulosonate synthase: TL18_05340.
  2-Amino-3,7-dideoxy-D-threo-hept-6-ulosonic acid <=> 3-Dehydroquinate. 2-Amino-3,7-dideoxy-D-threo-hept-6-ulosonic acid + H2O + NAD+ <=> 3-Dehydroquinate + Ammonia + NADH + H+ (R08569, EC 1.4.1.24). Catalysed by 3-dehydroquinate synthase II: TL18_05335.
  D-Ribulose 5-phosphate <=> D-Ribitol 5-phosphate. D-Ribitol 5-phosphate + NADP+ <=> D-Ribulose 5-phosphate + NADPH + H+ (R01525, EC 1.1.1.405). Catalysed by ribitol-5-phosphate 2-dehydrogenase (NADP+): TL18_03055.
  GDP <=> GTP. GTP + Pyruvate <=> GDP + Phosphoenolpyruvate (R00430, EC 2.7.1.40). Catalysed by pyruvate kinase: TL18_07140.
  GTP <=> 3',5'-Cyclic GMP. GTP <=> 3',5'-Cyclic GMP + Diphosphate (R00434, EC 4.6.1.1). Catalysed by adenylate cyclase, class 2: TL18_01075.
  GMP <=> Guanosine. ATP + Guanosine <=> ADP + GMP (R01228, EC 2.7.1.73). Catalysed by nucleoside kinase: TL18_00860.
  Xanthosine 5'-phosphate <=> Xanthosine. Xanthosine 5'-phosphate + H2O <=> Xanthosine + Orthophosphate (R02719, EC 3.1.3.5). Catalysed by 5'/3'-nucleotidase: TL18_04990, TL18_10380.
  dGTP <=> dGMP. dGTP + H2O <=> dGMP + Diphosphate (R01855, EC 3.6.1.-). Catalysed by XTP/dITP diphosphohydrolase: TL18_10240.
  Deoxyguanosine <=> dGMP. dGMP + H2O <=> Deoxyguanosine + Orthophosphate (R01968, EC 3.1.3.5). Catalysed by 5'/3'-nucleotidase: TL18_04990, TL18_10380.
  GTP <=> 2-Amino-5-formylamino-6-(5-phospho-D-ribosylamino)pyrimidin-4(3H)-one. GTP + 3 H2O <=> 2-Amino-5-formylamino-6-(5-phospho-D-ribosylamino)pyrimidin-4(3H)-one + 2 Orthophosphate (R07306, EC 3.5.4.29). Catalysed by GTP cyclohydrolase IIa: TL18_09135.
  2-Amino-5-formylamino-6-(5-phospho-D-ribosylamino)pyrimidin-4(3H)-one <=> 2,5-Diamino-6-(5-phospho-D-ribosylamino)pyrimidin-4(3H)-one. 2-Amino-5-formylamino-6-(5-phospho-D-ribosylamino)pyrimidin-4(3H)-one + H2O <=> 2,5-Diamino-6-(5-phospho-D-ribosylamino)pyrimidin-4(3H)-one + Formate (R09374, EC 3.5.1.102). Catalysed by 2-amino-5-formylamino-6-ribosylaminopyrimidin-4(3H)-one 5'-monophosphate deformylase: TL18_05910.
  GTP <=> 7,8-Dihydroneopterin 2',3'-cyclic phosphate. GTP + H2O <=> 7,8-Dihydroneopterin 2',3'-cyclic phosphate + Formate + Diphosphate (R10348, EC 3.5.4.39). Catalysed by GTP cyclohydrolase IV: TL18_09410.
  GTP <=> dGTP. GTP + Formate <=> dGTP + CO2 + H2O (R11633, EC 1.1.98.6). Catalysed by ribonucleoside-triphosphate reductase (formate): TL18_00810.
  L-Methionine <=> Methanethiol. O-Acetyl-L-homoserine + Methanethiol <=> L-Methionine + Acetate (R00651, EC 2.5.1.49). Catalysed by O-acetylhomoserine (thiol)-lyase: TL18_06020, TL18_06320.
  AMP <=> Adenine. AMP + Diphosphate <=> Adenine + 5-Phospho-alpha-D-ribose 1-diphosphate (R00190, EC 2.4.2.7). Catalysed by adenine phosphoribosyltransferase: TL18_00640.
  ATP <=> 3',5'-Cyclic AMP. ATP <=> 3',5'-Cyclic AMP + Diphosphate (R00089, EC 4.6.1.1). Catalysed by adenylate cyclase, class 2: TL18_01075.
  dATP <=> dADP. dATP + Pyruvate <=> dADP + Phosphoenolpyruvate (R01138, EC 2.7.1.40). Catalysed by pyruvate kinase: TL18_07140.
  dADP <=> dAMP. ATP + dAMP <=> ADP + dADP (R01547, EC 2.7.4.3). Catalysed by adenylate kinase: TL18_07370; adenylate kinase: TL18_01110.
  dAMP <=> Deoxyadenosine. dAMP + H2O <=> Deoxyadenosine + Orthophosphate (R02088, EC 3.1.3.5). Catalysed by 5'/3'-nucleotidase: TL18_04990, TL18_10380.
  ATP <=> dATP. ATP + Formate <=> dATP + CO2 + H2O (R11634, EC 1.1.98.6). Catalysed by ribonucleoside-triphosphate reductase (formate): TL18_00810.
  1-(5'-Phosphoribosyl)-5-amino-4-imidazolecarboxamide <=> 5-Amino-4-imidazolecarboxyamide. 1-(5'-Phosphoribosyl)-5-amino-4-imidazolecarboxamide + Diphosphate <=> 5-Amino-4-imidazolecarboxyamide + 5-Phospho-alpha-D-ribose 1-diphosphate (R04378, EC 2.4.2.7). Catalysed by adenine phosphoribosyltransferase: TL18_00640.
  IMP <=> Inosine. ATP + Inosine <=> ADP + IMP (R01131, EC 2.7.1.73). Catalysed by nucleoside kinase: TL18_00860.
  Hypoxanthine <=> Adenine. Adenine + H2O <=> Hypoxanthine + Ammonia (R01244, EC 3.5.4.2). Catalysed by adenine deaminase: TL18_08465.
  2-Oxobutanoate <=> Propanoyl-CoA. 2 Oxidized ferredoxin + 2-Oxobutanoate + CoA <=> 2 Reduced ferredoxin + Propanoyl-CoA + CO2 + 2 H+ (R01199, EC 1.2.7.1). Catalysed by pyruvate ferredoxin oxidoreductase alpha subunit: porA; pyruvate ferredoxin oxidoreductase beta subunit: TL18_02105; pyruvate ferredoxin oxidoreductase delta subunit: TL18_02115; pyruvate ferredoxin oxidoreductase gamma subunit: TL18_02120.
  (S)-3-Methyl-2-oxopentanoic acid <=> (S)-2-Methylbutanoyl-CoA. (S)-3-Methyl-2-oxopentanoic acid + CoA + 2 Oxidized ferredoxin <=> (S)-2-Methylbutanoyl-CoA + CO2 + 2 Reduced ferredoxin + H+ (R08567, EC 1.2.7.7). Catalysed by 2-oxoisovalerate ferredoxin oxidoreductase beta subunit: TL18_03385.
  D-Fructose 1-phosphate <=> Glycerone phosphate. D-Fructose 1-phosphate <=> Glycerone phosphate + D-Glyceraldehyde (R02568, EC 4.1.2.13). Catalysed by fructose 1,6-bisphosphate aldolase/phosphatase: TL18_01545; fructose-bisphosphate aldolase / 2-amino-3,7-dideoxy-D-threo-hept-6-ulosonate synthase: TL18_05340.
  CMP <=> Cytidine. CMP + H2O <=> Cytidine + Orthophosphate (R00511, EC 3.1.3.5). Catalysed by 5'/3'-nucleotidase: TL18_04990, TL18_10380.
  Uracil <=> Cytosine. Cytosine + H2O <=> Uracil + Ammonia (R00974, EC 3.5.4.1). Catalysed by cytosine/creatinine deaminase: TL18_00830.
  CMP <=> Cytidine. ATP + Cytidine <=> ADP + CMP (R00513, EC 2.7.1.213). Catalysed by nucleoside kinase: TL18_00860.
  CDP <=> CMP. ATP + CMP <=> ADP + CDP (R00512, EC 2.7.4.25). Catalysed by CMP/dCMP kinase: TL18_07355.
  dCTP <=> dUTP. dCTP + H2O <=> dUTP + Ammonia (R02325, EC 3.5.4.13). Catalysed by dCTP deaminase: TL18_02905.
  dUDP <=> dUMP. ATP + dUMP <=> ADP + dUDP (R02098, EC 2.7.4.9). Catalysed by dTMP kinase: TL18_02260, TL18_05425.
  dUMP <=> dCMP. dCMP + H2O <=> dUMP + Ammonia (R01663, EC 3.5.4.12). Catalysed by dCMP deaminase: TL18_10135.
  dUTP <=> UTP. UTP + Formate <=> dUTP + CO2 + H2O (R11635, EC 1.1.98.6). Catalysed by ribonucleoside-triphosphate reductase (formate): TL18_00810.
  CTP <=> dCTP. CTP + Formate <=> dCTP + CO2 + H2O (R11636, EC 1.1.98.6). Catalysed by ribonucleoside-triphosphate reductase (formate): TL18_00810.
  L-Serine <=> 5,10-Methylenetetrahydromethanopterin. L-Serine + 5,6,7,8-Tetrahydromethanopterin <=> 5,10-Methylenetetrahydromethanopterin + Glycine + H2O (R09099, EC 2.1.2.1). Catalysed by glycine hydroxymethyltransferase: TL18_00385.
  alpha-D-Ribose 1-phosphate <=> D-Ribose 5-phosphate (R01057, EC 5.4.2.2). Catalysed by phosphomannomutase / phosphoglucomutase: TL18_01375.
  UMP <=> Uridine. UMP + H2O <=> Uridine + Orthophosphate (R00963, EC 3.1.3.5). Catalysed by 5'/3'-nucleotidase: TL18_04990, TL18_10380.
  UMP <=> Uracil. UMP + Diphosphate <=> Uracil + 5-Phospho-alpha-D-ribose 1-diphosphate (R00966, EC 2.4.2.9). Catalysed by uracil phosphoribosyltransferase: upp (TL18_03545).
  Riboflavin <=> FMN. CTP + Riboflavin <=> CDP + FMN (R08574, EC 2.7.1.161). Catalysed by riboflavin kinase, archaea type: TL18_00100.
  Thiamin diphosphate <=> Thiamin triphosphate. Thiamin diphosphate + ADP <=> Thiamin triphosphate + AMP (R11319, EC 2.7.4.3). Catalysed by adenylate kinase: TL18_07370.
  L-Aspartate 4-semialdehyde <=> L-Homocysteine. Hydrogen sulfide + L-Aspartate 4-semialdehyde + 2 Reduced ferredoxin + 2 H+ <=> L-Homocysteine + H2O + 2 Oxidized ferredoxin (R12505, EC 2.8.1.16). Catalysed by L-aspartate semialdehyde sulfurtransferase: TL18_05465.
  UDP-N-acetylmuramoyl-L-alanyl-D-glutamyl-6-carboxy-L-lysyl-D-alanyl-D-alanine <=> Undecaprenyl-diphospho-N-acetylmuramoyl-L-alanyl-D-glutamyl-meso-2,6-diaminopimeloyl-D-alanyl-D-alanine. UDP-N-acetylmuramoyl-L-alanyl-D-glutamyl-6-carboxy-L-lysyl-D-alanyl-D-alanine + di-trans,poly-cis-Undecaprenyl phosphate <=> UMP + Undecaprenyl-diphospho-N-acetylmuramoyl-L-alanyl-D-glutamyl-meso-2,6-diaminopimeloyl-D-alanyl-D-alanine (R05630, EC 2.7.8.13). Catalysed by phospho-N-acetylmuramoyl-pentapeptide-transferase: TL18_03195.
  Undecaprenyl-diphospho-N-acetylmuramoyl-L-alanyl-D-glutamyl-meso-2,6-diaminopimeloyl-D-alanyl-D-alanine <=> Undecaprenyl-diphospho-N-acetylmuramoyl-(N-acetylglucosamine)-L-alanyl-D-glutamyl-meso-2,6-diaminopimeloyl-D-alanyl-D-alanine. Undecaprenyl-diphospho-N-acetylmuramoyl-L-alanyl-D-glutamyl-meso-2,6-diaminopimeloyl-D-alanyl-D-alanine + UDP-N-acetyl-alpha-D-glucosamine <=> Undecaprenyl-diphospho-N-acetylmuramoyl-(N-acetylglucosamine)-L-alanyl-D-glutamyl-meso-2,6-diaminopimeloyl-D-alanyl-D-alanine + UDP (R05032, EC 2.4.1.227). Catalysed by UDP-N-acetylglucosamine--N-acetylmuramyl-(pentapeptide) pyrophosphoryl-undecaprenol N-acetylglucosamine transferase: TL18_01430.
  Adenosyl cobyrinate hexaamide <=> Adenosyl cobinamide. Adenosyl cobyrinate hexaamide + (R)-1-Aminopropan-2-ol <=> Adenosyl cobinamide + H2O (R05226, EC 3.5.1.90). Catalysed by adenosylcobinamide hydrolase: TL18_07800.
  Phenylacetyl-CoA <=> Phenylacetic acid. Phenylacetyl-CoA + H2O <=> Phenylacetic acid + CoA (R09840, EC 3.1.2.-). Catalysed by acyl-CoA thioesterase: TL18_08625.
  Nicotinate D-ribonucleotide <=> Deamino-NAD+. Deamino-NAD+ + H2O <=> AMP + Nicotinate D-ribonucleotide (R03004, EC 3.6.1.22). Catalysed by NAD+ diphosphatase: TL18_04230.
  Nicotinate D-ribonucleotide <=> Nicotinate D-ribonucleoside. Nicotinate D-ribonucleotide + H2O <=> Nicotinate D-ribonucleoside + Orthophosphate (R03346, EC 3.1.3.5). Catalysed by 5'/3'-nucleotidase: TL18_04990, TL18_10380.
  NAD+ <=> NADP+. ATP + NAD+ <=> ADP + NADP+ (R00104, EC 2.7.1.23). Catalysed by NAD+ kinase: TL18_08525.
  NAD+ <=> Nicotinamide. NAD+ + Histone N6-acetyl-L-lysine + H2O <=> Nicotinamide + Histone-L-lysine + O-Acetyl-ADP-ribose + H+ (R10633, EC 2.3.1.286). Catalysed by NAD-dependent protein deacetylase/lipoamidase: TL18_09655.
  NAD+ <=> Nicotinamide. NAD+ + Protein N6-acetyl-L-lysine + H2O <=> Nicotinamide + Protein lysine + O-Acetyl-ADP-ribose + H+ (R10634, EC 2.3.1.286). Catalysed by NAD-dependent protein deacetylase/lipoamidase: TL18_09655.
  dGDP <=> dGTP. dGTP + Pyruvate <=> dGDP + Phosphoenolpyruvate (R01858, EC 2.7.1.40). Catalysed by pyruvate kinase: TL18_07140.
  dCDP <=> dCMP. ATP + dCMP <=> ADP + dCDP (R01665, EC 2.7.4.25). Catalysed by CMP/dCMP kinase: TL18_07355.
  4-Methyl-2-oxopentanoate <=> 3-Methylbutanoyl-CoA. 4-Methyl-2-oxopentanoate + CoA + 2 Oxidized ferredoxin <=> 3-Methylbutanoyl-CoA + CO2 + 2 Reduced ferredoxin + H+ (R08566, EC 1.2.7.7). Catalysed by 2-oxoisovalerate ferredoxin oxidoreductase beta subunit: TL18_03385.
  Formylmethanofuran <=> Formate. Formylmethanofuran + H2O <=> Formate + Methanofuran (R08060, EC 1.2.7.12). Catalysed by formylmethanofuran dehydrogenase subunit A: TL18_00985; formylmethanofuran dehydrogenase subunit B: TL18_00980; formylmethanofuran dehydrogenase subunit C: TL18_00990; formylmethanofuran dehydrogenase subunit D: TL18_00975; 4Fe-4S ferredoxin: TL18_00960; 4Fe-4S ferredoxin: TL18_00955, TL18_00965, TL18_07570; 4Fe-4S ferredoxin: TL18_00970.
  Formate <=> CO2. Formate + Coenzyme F420 <=> CO2 + Reduced coenzyme F420 (R10797, EC 1.17.98.3). Catalysed by formate dehydrogenase (coenzyme F420) beta subunit: TL18_00925, TL18_01675; formate dehydrogenase (coenzyme F420) alpha subunit: TL18_01670.
  Links Coenzyme M + 5-Methyl-H4SPT and 2-(Methylthio)ethanesulfonate + Tetrahydrosarcinapterin. 5-Methyl-H4SPT + Coenzyme M + 2 Sodium cation(side 1) <=> Tetrahydrosarcinapterin + 2-(Methylthio)ethanesulfonate + 2 Sodium cation(side 2) (R12291, EC 7.2.1.4). Catalysed by tetrahydromethanopterin S-methyltransferase subunit A: TL18_08555, TL18_09295; tetrahydromethanopterin S-methyltransferase subunit B: TL18_09300; tetrahydromethanopterin S-methyltransferase subunit C: TL18_09305; tetrahydromethanopterin S-methyltransferase subunit D: TL18_09310; tetrahydromethanopterin S-methyltransferase subunit E: TL18_09315; tetrahydromethanopterin S-methyltransferase subunit F: TL18_09290; tetrahydromethanopterin S-methyltransferase subunit G: TL18_09285; tetrahydromethanopterin S-methyltransferase subunit H: TL18_09280.
  Indole <=> L-Tryptophan. L-Serine + Indole <=> L-Tryptophan + H2O (R00674, EC 4.2.1.20). Catalysed by tryptophan synthase alpha chain: TL18_09950; tryptophan synthase beta chain: TL18_09955; tryptophan synthase beta chain: TL18_00025.
  Pyridoxamine phosphate <=> Pyridoxamine. ATP + Pyridoxamine <=> ADP + Pyridoxamine phosphate (R02493, EC 2.7.1.35). Catalysed by pyridoxine kinase: TL18_04225.
  O-Phospho-L-serine <=> L-Cysteine. O-Phospho-L-serine + Hydrogen sulfide <=> L-Cysteine + Orthophosphate (R07274, EC 2.5.1.47). Catalysed by cysteine synthase: TL18_05020, TL18_06345.
  Thymidine <=> dTMP. dTMP + H2O <=> Thymidine + Orthophosphate (R01569, EC 3.1.3.5). Catalysed by 5'/3'-nucleotidase: TL18_04990, TL18_10380.
  Biotin <=> Biotinyl-5'-AMP. ATP + Biotin <=> Diphosphate + Biotinyl-5'-AMP (R01074, EC 6.3.4.15). Catalysed by BirA family transcriptional regulator, biotin operon repressor / biotin---[acetyl-CoA-carboxylase] ligase: TL18_07515.
  Biotinyl-5'-AMP <=> Holo-[carboxylase]. Biotinyl-5'-AMP + Apo-[carboxylase] <=> AMP + Holo-[carboxylase] (R05145, EC 6.3.4.15). Catalysed by BirA family transcriptional regulator, biotin operon repressor / biotin---[acetyl-CoA-carboxylase] ligase: TL18_07515.
  HCO3- <=> CO2. HCO3- + H+ <=> CO2 + H2O (R10092, EC 4.2.1.1). Catalysed by carbonic anhydrase: TL18_10410.
  S-Adenosyl-L-homocysteine <=> S-Inosyl-L-homocysteine. S-Adenosyl-L-homocysteine + H2O <=> S-Inosyl-L-homocysteine + Ammonia (R00193, EC 3.5.4.28). Catalysed by 5-methylthioadenosine/S-adenosylhomocysteine deaminase: TL18_00110.
  S-Inosyl-L-homocysteine <=> L-Homocysteine. S-Inosyl-L-homocysteine + H2O <=> Inosine + L-Homocysteine (R12588, EC 3.13.1.9). Catalysed by S-inosyl-L-homocysteine hydrolase: TL18_01045.
  Reduced FMN <=> Prenylated FMNH2. Dimethylallyl phosphate + Reduced FMN <=> Prenylated FMNH2 + Orthophosphate (R11225, EC 2.5.1.129). Catalysed by flavin prenyltransferase: TL18_06220.
  5,6,7,8-Tetrahydromethanopterin + Formaldehyde <=> 5,10-Methylenetetrahydromethanopterin. 5,6,7,8-Tetrahydromethanopterin + Formaldehyde <=> 5,10-Methylenetetrahydromethanopterin + H2O (R08058, EC 4.2.1.147). Catalysed by bifunctional enzyme Fae/Hps: TL18_10355.
  Methylamine <=> N-Methyl-L-glutamate. Methylamine + L-Glutamate <=> Ammonia + N-Methyl-L-glutamate (R01586, EC 2.1.1.21). Catalysed by methylamine---glutamate N-methyltransferase subunit A: TL18_02065; methylamine---glutamate N-methyltransferase subunit B: TL18_02070; methylamine---glutamate N-methyltransferase subunit C: TL18_02080.
  Molybdoenzyme molybdenum cofactor <=> Guanylyl molybdenum cofactor. Molybdoenzyme molybdenum cofactor + GTP <=> Guanylyl molybdenum cofactor + Diphosphate (R11581, EC 2.7.7.77). Catalysed by molybdenum cofactor guanylyltransferase: TL18_06235.
  Molybdoenzyme molybdenum cofactor <=> Cytidylyl molybdenum cofactor. Molybdoenzyme molybdenum cofactor + CTP <=> Cytidylyl molybdenum cofactor + Diphosphate (R11582, EC 2.7.7.76). Catalysed by molybdenum cofactor cytidylyltransferase: TL18_05610.
  Propanoate <=> Propanoyl-CoA. ATP + Propanoate + CoA <=> ADP + Orthophosphate + Propanoyl-CoA (R00920, EC 6.2.1.13). Catalysed by acetate---CoA ligase (ADP-forming): TL18_07040.
  Propanoate <=> Propanoyl-CoA. ATP + Propanoate + CoA <=> AMP + Diphosphate + Propanoyl-CoA (R00925, EC 6.2.1.1). Catalysed by acetyl-CoA synthetase: TL18_03400.
  3,4-Dihydroxymandelaldehyde <=> 3,4-Dihydroxyphenylethyleneglycol. 3,4-Dihydroxyphenylethyleneglycol + NAD+ <=> 3,4-Dihydroxymandelaldehyde + NADH + H+ (R04880, EC 1.1.1.1). Catalysed by alcohol dehydrogenase, propanol-preferring: TL18_05985.
  Creatinine <=> N-Methylhydantoin. Creatinine + H2O <=> N-Methylhydantoin + Ammonia (R02922, EC 3.5.4.21). Catalysed by cytosine/creatinine deaminase: TL18_00830.
  sn-Glycerol 3-phosphate <=> Glycerone phosphate. sn-Glycerol 3-phosphate + NAD+ <=> Glycerone phosphate + NADH + H+ (R00842, EC 1.1.1.94). Catalysed by glycerol-3-phosphate dehydrogenase (NAD(P)+): TL18_04770.
  sn-Glycerol 3-phosphate <=> Glycerone phosphate. sn-Glycerol 3-phosphate + NADP+ <=> Glycerone phosphate + NADPH + H+ (R00844, EC 1.1.1.94). Catalysed by glycerol-3-phosphate dehydrogenase (NAD(P)+): TL18_04770.
  D-Glucose 6-phosphate <=> 1D-myo-Inositol 3-phosphate (R07324, EC 5.5.1.4). Catalysed by myo-inositol-1-phosphate synthase: TL18_08905.
  Glutathione disulfide <=> Glutathione. 2 Glutathione + NADP+ <=> Glutathione disulfide + NADPH + H+ (R00115, EC 1.8.1.7). Catalysed by glutathione reductase (NADPH): TL18_05055.
  L-Fuculose 1-phosphate <=> Glycerone phosphate. L-Fuculose 1-phosphate <=> Glycerone phosphate + (S)-Lactaldehyde (R02262, EC 4.1.2.17). Catalysed by L-fuculose-phosphate aldolase: TL18_00160.
  L-Asparagine <=> L-Aspartate. ATP + L-Aspartate + L-Glutamine + H2O <=> AMP + Diphosphate + L-Asparagine + L-Glutamate (R00578, EC 6.3.5.4). Catalysed by asparagine synthase (glutamine-hydrolysing): TL18_05830.
  ITP <=> IMP. ITP + H2O <=> IMP + Diphosphate (R00720, EC 3.6.1.66). Catalysed by XTP/dITP diphosphohydrolase: TL18_10240.
  ITP <=> IDP. ATP + IDP <=> ADP + ITP (R00722, EC 2.7.4.6). Catalysed by nucleoside-diphosphate kinase: TL18_06095.
  Ethanol <=> Acetaldehyde. Ethanol + NAD+ <=> Acetaldehyde + NADH + H+ (R00754, EC 1.1.1.1). Catalysed by alcohol dehydrogenase, propanol-preferring: TL18_05985.
  O-Acetyl-L-homoserine <=> L-Homocysteine. O-Acetyl-L-homoserine + Hydrogen sulfide <=> L-Homocysteine + Acetate (R01287, EC 2.5.1.49). Catalysed by O-acetylhomoserine (thiol)-lyase: TL18_06020, TL18_06320.
  2-Oxosuccinamate <=> Oxaloacetate. 2-Oxosuccinamate + H2O <=> Oxaloacetate + Ammonia (R00348, EC 3.5.1.3). Catalysed by omega-amidase: TL18_02335.
  5-Methylcytosine <=> Thymine. 5-Methylcytosine + H2O <=> Thymine + Ammonia (R01411, EC 3.5.4.1). Catalysed by cytosine/creatinine deaminase: TL18_00830.
  Deoxycytidine <=> dCMP. dCMP + H2O <=> Deoxycytidine + Orthophosphate (R01664, EC 3.1.3.5). Catalysed by 5'/3'-nucleotidase: TL18_04990, TL18_10380.
  (R)-S-Lactoylglutathione <=> (R)-Lactate. (R)-S-Lactoylglutathione + H2O <=> Glutathione + (R)-Lactate (R01736, EC 3.1.2.6). Catalysed by hydroxyacylglutathione hydrolase: TL18_09695.
  O-Acetyl-L-homoserine <=> L-Homoserine. Acetyl-CoA + L-Homoserine <=> CoA + O-Acetyl-L-homoserine (R01776, EC 2.3.1.31). Catalysed by homoserine O-acetyltransferase/O-succinyltransferase: TL18_02355, TL18_05865.
  O-Acetyl-L-homoserine <=> L-Homocysteine. O-Acetyl-L-homoserine + Thiosulfate + Thioredoxin + H+ <=> L-Homocysteine + Sulfite + Thioredoxin disulfide + Acetate (R02026). Catalysed by O-acetylhomoserine (thiol)-lyase: TL18_06020, TL18_06320.
  (S)-Lactaldehyde <=> (S)-Lactate. (S)-Lactaldehyde + NAD+ + H2O <=> (S)-Lactate + NADH + H+ (R01446, EC 1.2.1.22). Catalysed by lactaldehyde dehydrogenase: TL18_02565.
  Nicotinamide-beta-riboside <=> Nicotinamide D-ribonucleotide. Nicotinamide D-ribonucleotide + H2O <=> Nicotinamide-beta-riboside + Orthophosphate (R02323, EC 3.1.3.5). Catalysed by 5'/3'-nucleotidase: TL18_04990, TL18_10380.
  Nicotinamide D-ribonucleotide <=> NAD+. NAD+ + H2O <=> AMP + Nicotinamide D-ribonucleotide (R00103, EC 3.6.1.22). Catalysed by NAD+ diphosphatase: TL18_04230.
  Nicotinamide D-ribonucleotide <=> NAD+. ATP + Nicotinamide D-ribonucleotide <=> Diphosphate + NAD+ (R00137, EC 2.7.7.1). Catalysed by nicotinamide-nucleotide adenylyltransferase: TL18_05675.
  Nicotinamide D-ribonucleotide <=> Nicotinamide. Nicotinamide D-ribonucleotide + Diphosphate <=> Nicotinamide + 5-Phospho-alpha-D-ribose 1-diphosphate (R01271, EC 2.4.2.12). Catalysed by nicotinamide phosphoribosyltransferase: TL18_04385.
  Deoxyuridine <=> dUMP. dUMP + H2O <=> Deoxyuridine + Orthophosphate (R02102, EC 3.1.3.5). Catalysed by 5'/3'-nucleotidase: TL18_04990, TL18_10380.
  N-Trimethyl-2-aminoethylphosphonate <=> CMP-N-trimethyl-2-aminoethylphosphonate. CTP + N-Trimethyl-2-aminoethylphosphonate <=> Diphosphate + CMP-N-trimethyl-2-aminoethylphosphonate (R02590, EC 2.7.7.15). Catalysed by choline-phosphate cytidylyltransferase: TL18_06845.
  2-Deoxy-D-ribose 5-phosphate <=> D-Glyceraldehyde 3-phosphate. 2-Deoxy-D-ribose 5-phosphate <=> D-Glyceraldehyde 3-phosphate + Acetaldehyde (R01066, EC 4.1.2.4). Catalysed by deoxyribose-phosphate aldolase: TL18_07900.
  3-Oxoacyl-[acyl-carrier protein] <=> (3R)-3-Hydroxyacyl-[acyl-carrier protein]. (3R)-3-Hydroxyacyl-[acyl-carrier protein] + NADP+ <=> 3-Oxoacyl-[acyl-carrier protein] + NADPH + H+ (R02767, EC 1.1.1.100). Catalysed by 3-oxoacyl-[acyl-carrier protein] reductase: TL18_05990.
  UDP-N-acetylmuramoyl-L-alanine <=> UDP-N-acetylmuramoyl-L-alanyl-D-glutamate. ATP + UDP-N-acetylmuramoyl-L-alanine + D-Glutamate <=> ADP + Orthophosphate + UDP-N-acetylmuramoyl-L-alanyl-D-glutamate (R02783, EC 6.3.2.9). Catalysed by UDP-N-acetylmuramoylalanine--D-glutamate ligase: TL18_05620.
  UDPMurNAc(oyl-L-Ala-D-gamma-Glu-L-Lys-D-Ala-D-Ala) <=> MurAc(oyl-L-Ala-D-gamma-Glu-L-Lys-D-Ala-D-Ala)-diphospho-undecaprenol. UDPMurNAc(oyl-L-Ala-D-gamma-Glu-L-Lys-D-Ala-D-Ala) + di-trans,poly-cis-Undecaprenyl phosphate <=> UMP + MurAc(oyl-L-Ala-D-gamma-Glu-L-Lys-D-Ala-D-Ala)-diphospho-undecaprenol (R05629, EC 2.7.8.13). Catalysed by phospho-N-acetylmuramoyl-pentapeptide-transferase: TL18_03195.
  MurAc(oyl-L-Ala-D-gamma-Glu-L-Lys-D-Ala-D-Ala)-diphospho-undecaprenol <=> Undecaprenyl-diphospho-N-acetylmuramoyl-(N-acetylglucosamine)-L-alanyl-gamma-D-glutamyl-L-lysyl-D-alanyl-D-alanine. MurAc(oyl-L-Ala-D-gamma-Glu-L-Lys-D-Ala-D-Ala)-diphospho-undecaprenol + UDP-N-acetyl-alpha-D-glucosamine <=> Undecaprenyl-diphospho-N-acetylmuramoyl-(N-acetylglucosamine)-L-alanyl-gamma-D-glutamyl-L-lysyl-D-alanyl-D-alanine + UDP (R05662, EC 2.4.1.227). Catalysed by UDP-N-acetylglucosamine--N-acetylmuramyl-(pentapeptide) pyrophosphoryl-undecaprenol N-acetylglucosamine transferase: TL18_01430.
  Undecaprenyl-diphospho-N-acetylmuramoyl-(N-acetylglucosamine)-L-alanyl-gamma-D-glutamyl-L-lysyl-D-alanyl-D-alanine <=> Undecaprenyl-diphospho-N-acetylmuramoyl-(N-acetylglucosamine)-L-alanyl-D-isoglutaminyl-L-lysyl-D-alanyl-D-alanine. ATP + Undecaprenyl-diphospho-N-acetylmuramoyl-(N-acetylglucosamine)-L-alanyl-gamma-D-glutamyl-L-lysyl-D-alanyl-D-alanine + Ammonia <=> ADP + Orthophosphate + Undecaprenyl-diphospho-N-acetylmuramoyl-(N-acetylglucosamine)-L-alanyl-D-isoglutaminyl-L-lysyl-D-alanyl-D-alanine (R05030, EC 6.3.5.13). Catalysed by lipid II isoglutaminyl synthase (glutamine-hydrolysing): TL18_03790.
  XTP <=> Xanthosine 5'-phosphate. XTP + H2O <=> Xanthosine 5'-phosphate + Diphosphate (R02720, EC 3.6.1.66). Catalysed by XTP/dITP diphosphohydrolase: TL18_10240.
  Reduced coenzyme F420 <=> Coenzyme F420. Coenzyme F420 + Hydrogen <=> Reduced coenzyme F420 (R03025, EC 1.12.98.1). Catalysed by coenzyme F420 hydrogenase subunit alpha: TL18_09880; coenzyme F420 hydrogenase subunit beta: TL18_02075, TL18_09865; coenzyme F420 hydrogenase subunit delta: TL18_09875; coenzyme F420 hydrogenase subunit gamma: TL18_09870.
  UDP-N-acetylmuramoyl-L-alanine <=> UDP-N-acetylmuramate. ATP + UDP-N-acetylmuramate + L-Alanine <=> ADP + Orthophosphate + UDP-N-acetylmuramoyl-L-alanine (R03193, EC 6.3.2.8). Catalysed by UDP-N-acetylmuramate--alanine ligase: TL18_10215.
  2-Carboxy-2,5-dihydro-5-oxofuran-2-acetate <=> 2-Oxo-2,3-dihydrofuran-5-acetate. 2-Carboxy-2,5-dihydro-5-oxofuran-2-acetate <=> 2-Oxo-2,3-dihydrofuran-5-acetate + CO2 (R03470, EC 4.1.1.44). Catalysed by 4-carboxymuconolactone decarboxylase: TL18_02960, TL18_05510.
  3'-AMP <=> Adenosine. 3'-AMP + H2O <=> Adenosine + Orthophosphate (R01562, EC 3.1.3.6). Catalysed by 5'/3'-nucleotidase: TL18_04990, TL18_10380.
  3'-UMP <=> Uridine. 3'-UMP + H2O <=> Uridine + Orthophosphate (R01877, EC 3.1.3.6). Catalysed by 5'/3'-nucleotidase: TL18_04990, TL18_10380.
  Carbamate <=> Carbamoyl phosphate. ATP + Carbamate <=> ADP + Carbamoyl phosphate (R01395, EC 6.3.5.5). Catalysed by carbamoyl-phosphate synthase large subunit: TL18_02400; carbamoyl-phosphate synthase small subunit: TL18_02395.
  Selenophosphoric acid <=> L-Selenocysteinyl-tRNA(Sec). L-Seryl-tRNA(Sec) + Selenophosphoric acid <=> L-Selenocysteinyl-tRNA(Sec) + Orthophosphate (R08219, EC 2.9.1.1). Catalysed by L-seryl-tRNA(Ser) seleniumtransferase: TL18_07520.
  Glutaminyl-tRNA <=> L-Glutamyl-tRNA(Gln). Glutaminyl-tRNA + L-Glutamate + Orthophosphate + ADP <=> L-Glutamyl-tRNA(Gln) + L-Glutamine + ATP + H2O (R03905, EC 6.3.5.7). Catalysed by aspartyl-tRNA(Asn)/glutamyl-tRNA(Gln) amidotransferase subunit A: TL18_00070; aspartyl-tRNA(Asn)/glutamyl-tRNA(Gln) amidotransferase subunit B: TL18_09735; glutamyl-tRNA(Gln) amidotransferase subunit E: TL18_03375; glutamyl-tRNA(Gln) amidotransferase subunit D: TL18_03380.
  3'-CMP <=> Cytidine. 3'-CMP + H2O <=> Cytidine + Orthophosphate (R02370, EC 3.1.3.6). Catalysed by 5'/3'-nucleotidase: TL18_04990, TL18_10380.
  (2S,3S)-3-Hydroxy-2-methylbutanoyl-CoA <=> 2-Methylacetoacetyl-CoA. (2S,3S)-3-Hydroxy-2-methylbutanoyl-CoA + NAD+ <=> 2-Methylacetoacetyl-CoA + NADH + H+ (R04203, EC 1.1.1.35). Catalysed by 3-hydroxyacyl-CoA dehydrogenase: TL18_07665.
  L-Selenocystathionine <=> Selenohomocysteine. L-Selenocystathionine + H2O <=> Selenohomocysteine + Ammonia + Pyruvate (R04941, EC 4.4.1.13). Catalysed by cysteine-S-conjugate beta-lyase: TL18_04220.
  Selenohomocysteine <=> L-Selenomethionine. Selenohomocysteine + 5-Methyltetrahydropteroyltri-L-glutamate <=> L-Selenomethionine + Tetrahydropteroyltri-L-glutamate (R09365, EC 2.1.1.14). Catalysed by 5-methyltetrahydropteroyltriglutamate--homocysteine methyltransferase: TL18_05530.
  L-Selenomethionine <=> Selenomethionyl-tRNA(Met). ATP + L-Selenomethionine + tRNA(Met) <=> AMP + Diphosphate + Selenomethionyl-tRNA(Met) (R04773, EC 6.1.1.10). Catalysed by methionyl-tRNA synthetase: TL18_05400.
  Guanosine 3'-phosphate <=> Guanosine. Guanosine 3'-phosphate + H2O <=> Guanosine + Orthophosphate (R02148, EC 3.1.3.6). Catalysed by 5'/3'-nucleotidase: TL18_04990, TL18_10380.
  trans-3-Chloroallyl aldehyde <=> trans-3-Chloro-2-propene-1-ol. trans-3-Chloro-2-propene-1-ol + NAD+ <=> trans-3-Chloroallyl aldehyde + NADH + H+ (R05233, EC 1.1.1.1). Catalysed by alcohol dehydrogenase, propanol-preferring: TL18_05985.
  cis-3-Chloroallyl aldehyde <=> cis-3-Chloro-2-propene-1-ol. cis-3-Chloro-2-propene-1-ol + NAD+ <=> cis-3-Chloroallyl aldehyde + NADH + H+ (R05234, EC 1.1.1.1). Catalysed by alcohol dehydrogenase, propanol-preferring: TL18_05985.
  Cobalt-precorrin 3 <=> Cobalt-precorrin 4. Cobalt-precorrin 3 + S-Adenosyl-L-methionine <=> Cobalt-precorrin 4 + S-Adenosyl-L-homocysteine (R05809, EC 2.1.1.131). Catalysed by precorrin-3B C17-methyltransferase / cobalt-factor III methyltransferase: TL18_00175.
  Propan-2-ol <=> Acetone. Acetone + NADPH + H+ <=> Propan-2-ol + NADP+ (R01550, EC 1.1.1.80). Catalysed by isopropanol dehydrogenase (NADP+): TL18_05405, TL18_05580, TL18_09010.
  (S)-2-Aminobutanoate <=> 2-Oxobutanoate. (S)-2-Aminobutanoate + 2-Oxoglutarate <=> 2-Oxobutanoate + L-Glutamate (R10991, EC 2.6.1.42). Catalysed by branched-chain amino acid aminotransferase: TL18_10270.
  (S)-2-Aminobutanoate <=> gamma-L-Glutamyl-L-2-aminobutyrate. ATP + L-Glutamate + (S)-2-Aminobutanoate <=> ADP + Orthophosphate + gamma-L-Glutamyl-L-2-aminobutyrate (R10993, EC 6.3.2.2). Catalysed by glutamate---cysteine ligase: TL18_07060.

Other genes on the map:
  TL18_04120: ABC transporter ATP-binding protein [K00400]
  TL18_09125: ABC transporter ATP-binding protein [K00400]
  TL18_02675: ATP synthase subunit H [K02107]
  TL18_02705: ATP synthase subunit A [K02117; EC 7.1.2.2, 7.2.2.1]
  TL18_02710: ATP synthase subunit B [K02118]
  TL18_02695: ATP synthase subunit C [K02119]
  TL18_02715: ATP synthase subunit D [K02120]
  TL18_02690: ATP synthase subunit E [K02121]
  TL18_02700: ATP synthase subunit F [K02122]
  TL18_02680: ATP synthase subunit I [K02123]
  TL18_02685: ATP synthase subunit K [K02124]
  TL18_09330: methyl-coenzyme M reductase [K03421]
  TL18_09335: methyl-coenzyme M reductase [K03422]
  TL18_08470: ornithine cyclodeaminase [K28013; EC 4.3.1.12]

The pathway described above: Metabolic pathways - Methanobrevibacter sp. YE315
KEGG pathway meye01100

Modules complete in this genome:
  Lysine biosynthesis, DAP aminotransferase pathway, aspartate => lysine (M00527)
  Valine/isoleucine biosynthesis, pyruvate => valine / 2-oxobutanoate => isoleucine (M00019)
  Cysteine biosynthesis, serine => cysteine (M00021)
  Tryptophan biosynthesis, chorismate => tryptophan (M00023)
  Coenzyme M biosynthesis (M00358)
  C10-C20 isoprenoid biosynthesis, bacteria (M00364)
  C10-C20 isoprenoid biosynthesis, archaea (M00365)
  Ornithine biosynthesis, glutamate => ornithine (M00028)
  Adenine ribonucleotide biosynthesis, IMP => ADP,ATP (M00049)
  De novo pyrimidine biosynthesis, glutamine (+ PRPP) => UMP (M00051)
  Pyrimidine ribonucleotide biosynthesis, UMP => UDP/UTP,CDP/CTP (M00052)
  beta-Oxidation, acyl-CoA synthesis (M00086)
  Glycolysis, core module involving three-carbon compounds (M00002)
  PRPP biosynthesis, ribose-5P => PRPP (M00005)
  F420 biosynthesis, archaea (M00378)
  Isoleucine biosynthesis, pyruvate => 2-oxobutanoate (M00535)
  2-Oxocarboxylic acid chain extension, 2-oxoglutarate => 2-oxoadipate => 2-oxopimelate => 2-oxosuberate (M00608)
  Methanogenesis, CO2 => methane (M00567)
  V/A-type ATPase, prokaryotes (M00159)
  Pentose phosphate pathway, archaea, fructose-6P => ribose-5P (M00580)
  Leucine biosynthesis, 2-oxoisovalerate => 2-oxoisocaproate (M00432)
  Pyruvate oxidation, pyruvate => acetyl-CoA (M00307)
  C5 isoprenoid biosynthesis, mevalonate pathway, archaea (M00849)
  Arginine biosynthesis, ornithine => arginine (M00844)
  dTDP-L-Rha biosynthesis, Glc-1P => dTDP-L-Rha (M00793)
  Molybdenum cofactor biosynthesis, GTP => molybdenum cofactor (M00880)
  UDP-GlcNAc biosynthesis, prokaryotes, Fru-6P => UDP-GlcNAc (M00909)
  Thiamine salvage pathway, HMP/HET => TMP (M00899)
  Cobalamin biosynthesis, anaerobic, uroporphyrinogen III => sirohydrochlorin => cobyrinate a,c-diamide (M00924)
  UDP-GalNAcA biosynthesis, UDP-GlcNAc => UDP-GalNAcA (M01036)
  UDP-ManNAcA biosynthesis, UDP-GlcNAc => UDP-ManNAcA (M01014)

Related pathways:
  Glycolysis / Gluconeogenesis; Citrate cycle (TCA cycle); Pentose phosphate pathway; Pentose and glucuronate interconversions; Fructose and mannose metabolism; Galactose metabolism; Fatty acid biosynthesis; Fatty acid elongation; Fatty acid degradation; Ubiquinone and other terpenoid-quinone biosynthesis; Oxidative phosphorylation; Arginine biosynthesis; Purine metabolism; Pyrimidine metabolism; Alanine, aspartate and glutamate metabolism; Glycine, serine and threonine metabolism; Monobactam biosynthesis; Cysteine and methionine metabolism; Valine, leucine and isoleucine degradation; Valine, leucine and isoleucine biosynthesis; Lysine biosynthesis; Lysine degradation; Arginine and proline metabolism; Histidine metabolism; Tyrosine metabolism; Phenylalanine metabolism; Benzoate degradation; Tryptophan metabolism; Phenylalanine, tyrosine and tryptophan biosynthesis; Novobiocin biosynthesis; beta-Alanine metabolism; Selenocompound metabolism; D-Amino acid metabolism; Glutathione metabolism; Starch and sucrose metabolism; Amino sugar and nucleotide sugar metabolism; Streptomycin biosynthesis; Polyketide sugar unit biosynthesis; Acarbose and validamycin biosynthesis; Exopolysaccharide biosynthesis; Teichoic acid biosynthesis; Inositol phosphate metabolism; Glycerophospholipid metabolism; Pyruvate metabolism; Chloroalkane and chloroalkene degradation; Naphthalene degradation; Glyoxylate and dicarboxylate metabolism; Nitrotoluene degradation; Propanoate metabolism; Butanoate metabolism; C5-Branched dibasic acid metabolism; One carbon pool by folate; Methane metabolism; Carbon fixation by Calvin cycle; Other carbon fixation pathways; Thiamine metabolism; Riboflavin metabolism; Vitamin B6 metabolism; Nicotinate and nicotinamide metabolism; Pantothenate and CoA biosynthesis; Biotin metabolism; Lipoic acid metabolism; Folate biosynthesis; Porphyrin metabolism; Terpenoid backbone biosynthesis; Nitrogen metabolism; Sulfur metabolism; Biosynthesis of various plant secondary metabolites
